A KEGG organism pathway
Organism: Litchfieldia suaedae (Prokaryotes > Bacteria > Bacilli > Litchfieldia)
Genes are placed on KEGG's reference pathway by orthology. The organism may not use every step.

Reaction sequence 1
1) D-Fructose 6-phosphate => D-Glucosamine 6-phosphate. L-Glutamine + D-Fructose 6-phosphate <=> L-Glutamate + D-Glucosamine 6-phosphate (R00768, EC 2.6.1.16). Catalysed by glutamine---fructose-6-phosphate transaminase (isomerizing): glmS (IM538_01065).
2) D-Glucosamine 6-phosphate => alpha-D-Glucosamine 1-phosphate. alpha-D-Glucosamine 1-phosphate <=> D-Glucosamine 6-phosphate (R02060, EC 5.4.2.10). Catalysed by phosphoglucosamine mutase: IM538_01060.
3) alpha-D-Glucosamine 1-phosphate => N-Acetyl-alpha-D-glucosamine 1-phosphate. Acetyl-CoA + alpha-D-Glucosamine 1-phosphate <=> CoA + N-Acetyl-alpha-D-glucosamine 1-phosphate (R05332, EC 2.3.1.157). Catalysed by bifunctional UDP-N-acetylglucosamine pyrophosphorylase / glucosamine-1-phosphate N-acetyltransferase: glmU (IM538_00315).
4) N-Acetyl-alpha-D-glucosamine 1-phosphate => UDP-N-acetyl-alpha-D-glucosamine. UTP + N-Acetyl-alpha-D-glucosamine 1-phosphate <=> Diphosphate + UDP-N-acetyl-alpha-D-glucosamine (R00416, EC 2.7.7.23). Catalysed by bifunctional UDP-N-acetylglucosamine pyrophosphorylase / glucosamine-1-phosphate N-acetyltransferase: glmU.
5) UDP-N-acetyl-alpha-D-glucosamine => UDP-N-acetyl-3-(1-carboxyvinyl)-D-glucosamine. Phosphoenolpyruvate + UDP-N-acetyl-alpha-D-glucosamine <=> UDP-N-acetyl-3-(1-carboxyvinyl)-D-glucosamine + Orthophosphate (R00660, EC 2.5.1.7). Catalysed by UDP-N-acetylglucosamine 1-carboxyvinyltransferase: murA (IM538_22465), IM538_22715.
6) UDP-N-acetyl-3-(1-carboxyvinyl)-D-glucosamine => UDP-N-acetylmuramate. UDP-N-acetylmuramate + NAD+ <=> UDP-N-acetyl-3-(1-carboxyvinyl)-D-glucosamine + NADH + H+ (R03191, EC 1.3.1.98). Catalysed by UDP-N-acetylmuramate dehydrogenase: murB (IM538_10385). Alternatively: UDP-N-acetylmuramate + NADP+ <=> UDP-N-acetyl-3-(1-carboxyvinyl)-D-glucosamine + NADPH + H+ (R03192, EC 1.3.1.98). Catalysed by UDP-N-acetylmuramate dehydrogenase: murB.

Reaction sequence 2
1) D-Ribulose 5-phosphate => D-Arabinose 5-phosphate. D-Arabinose 5-phosphate <=> D-Ribulose 5-phosphate (R01530, EC 5.3.1.13). Catalysed by arabinose-5-phosphate isomerase: IM538_16915.
2) D-Arabinose 5-phosphate => 3-Deoxy-D-manno-octulosonate 8-phosphate. 3-Deoxy-D-manno-octulosonate 8-phosphate + Orthophosphate <=> Phosphoenolpyruvate + D-Arabinose 5-phosphate + H2O (R03254, EC 2.5.1.55). Catalysed by 2-dehydro-3-deoxyphosphooctonate aldolase (KDO 8-P synthase): kdsA (IM538_16920).
3) 3-Deoxy-D-manno-octulosonate 8-phosphate => 3-Deoxy-D-manno-octulosonate. 3-Deoxy-D-manno-octulosonate 8-phosphate + H2O <=> 3-Deoxy-D-manno-octulosonate + Orthophosphate (R03350, EC 3.1.3.45). Catalysed by 3-deoxy-D-manno-octulosonate 8-phosphate phosphatase (KDO 8-P phosphatase): IM538_16910.
4) 3-Deoxy-D-manno-octulosonate => CMP-3-deoxy-D-manno-octulosonate. CTP + 3-Deoxy-D-manno-octulosonate <=> Diphosphate + CMP-3-deoxy-D-manno-octulosonate (R03351, EC 2.7.7.38). Catalysed by 3-deoxy-manno-octulosonate cytidylyltransferase (CMP-KDO synthetase): IM538_16890, IM538_16925.

Reaction sequence 3
1) UDP-N-acetyl-alpha-D-glucosamine => UDP-N-acetyl-2-amino-2-deoxy-D-glucuronate. UDP-N-acetyl-alpha-D-glucosamine + 2 NAD+ + H2O <=> UDP-N-acetyl-2-amino-2-deoxy-D-glucuronate + 2 NADH + 2 H+ (R00421, EC 1.1.1.136). Catalysed by UDP-N-acetyl-D-glucosamine/UDP-N-acetyl-D-galactosamine dehydrogenase: IM538_16875; UDP-N-acetyl-D-glucosamine dehydrogenase: IM538_21380, IM538_21550.
2) UDP-N-acetyl-2-amino-2-deoxy-D-glucuronate <=> UDP-N-acetyl-D-galactosaminuronic acid (R08706, EC 5.1.3.45). Catalysed by UDP-N-acetylglucosamine/UDP-N-acetyl-alpha-D-glucosaminouronate 4-epimerase: IM538_16870.
3) From the substrate of step 1: UDP-N-acetyl-alpha-D-glucosamine <=> UDP-N-acetyl-D-galactosamine (R00418, EC 5.1.3.7). Catalysed by UDP-N-acetylglucosamine/UDP-N-acetyl-alpha-D-glucosaminouronate 4-epimerase: IM538_16870.
4) UDP-N-acetyl-D-galactosamine => UDP-N-acetyl-D-galactosaminuronic acid. UDP-N-acetyl-D-galactosamine + 2 NAD+ + H2O <=> UDP-N-acetyl-D-galactosaminuronic acid + 2 NADH + 2 H+ (R06894, EC 1.1.1.-). Catalysed by UDP-N-acetyl-D-glucosamine/UDP-N-acetyl-D-galactosamine dehydrogenase: IM538_16875.

Reaction sequence 4
1) alpha-D-Glucose => alpha-D-Glucose 6-phosphate. ATP + alpha-D-Glucose <=> ADP + alpha-D-Glucose 6-phosphate (R01786, EC 2.7.1.2). Catalysed by glucokinase: IM538_17155.
2) alpha-D-Glucose 6-phosphate => D-Glucose 1-phosphate. D-Glucose 1-phosphate <=> alpha-D-Glucose 6-phosphate (R00959, EC 5.4.2.2). Catalysed by phosphoglucomutase: IM538_03780.
3) D-Glucose 1-phosphate => UDP-glucose. UTP + D-Glucose 1-phosphate <=> Diphosphate + UDP-glucose (R00289, EC 2.7.7.9). Catalysed by UTP--glucose-1-phosphate uridylyltransferase: galU (IM538_17000), galU (IM538_21340).

Reaction sequence 5 (genes listed for only part of it)
1) UDP-N-acetyl-alpha-D-glucosamine => UDP-N-acetyl-2-amino-2-deoxy-D-glucuronate. Reaction R00421 (IM538_16875, IM538_21380, IM538_21550), as in step 1 of reaction sequence 3.
2) UDP-N-acetyl-2-amino-2-deoxy-D-glucuronate => UDP-2-acetamido-2-deoxy-alpha-D-ribo-hex-3-uluronate. UDP-N-acetyl-2-amino-2-deoxy-D-glucuronate + NAD+ <=> UDP-2-acetamido-2-deoxy-alpha-D-ribo-hex-3-uluronate + NADH + H+ (R10140, EC 1.1.1.335). Catalysed by UDP-N-acetyl-2-amino-2-deoxyglucuronate dehydrogenase: IM538_21385.
3) UDP-2-acetamido-2-deoxy-alpha-D-ribo-hex-3-uluronate => UDP-2-acetamido-3-amino-2,3-dideoxy-alpha-D-glucuronate. Reaction R10141. No gene is listed for this step.
4) UDP-2-acetamido-3-amino-2,3-dideoxy-alpha-D-glucuronate => UDP-2,3-diacetamido-2,3-dideoxy-alpha-D-glucuronate. Reaction R10100. No gene is listed for this step.
5) UDP-2,3-diacetamido-2,3-dideoxy-alpha-D-glucuronate <=> UDP-2,3-diacetamido-2,3-dideoxy-alpha-D-mannuronate (R09600, EC 5.1.3.23). Catalysed by UDP-GlcNAc3NAcA epimerase: wecB (IM538_21360).

Further reactions
* UDP-N-acetyl-alpha-D-glucosamine => UDP-2-acetamido-2,6-dideoxy-beta-L-arabino-hexos-4-ulose. UDP-N-acetyl-alpha-D-glucosamine <=> UDP-2-acetamido-2,6-dideoxy-beta-L-arabino-hexos-4-ulose + H2O (R09697, EC 4.2.1.115). Catalysed by UDP-N-acetylglucosamine 4,6-dehydratase: IM538_21590.
* UDP-N-acetyl-alpha-D-glucosamine => UDP-2-acetamido-4-dehydro-2,6-dideoxyglucose. UDP-N-acetyl-alpha-D-glucosamine <=> UDP-2-acetamido-4-dehydro-2,6-dideoxyglucose + H2O (R10266, EC 4.2.1.135). Catalysed by UDP-N-acetylglucosamine 4,6-dehydratase: IM538_17005, IM538_21630.
* 1,6-Anhydro-N-acetyl-beta-muramate => N-Acetylmuramic acid 6-phosphate. ATP + 1,6-Anhydro-N-acetyl-beta-muramate + H2O <=> ADP + N-Acetylmuramic acid 6-phosphate (R12755, EC 2.7.1.170). Catalysed by anhydro-N-acetylmuramic acid kinase: IM538_02395.
* UDP-glucose => UDP-glucuronate. UDP-glucose + H2O + 2 NAD+ <=> UDP-glucuronate + 2 NADH + 2 H+ (R00286, EC 1.1.1.22). Catalysed by UDPglucose 6-dehydrogenase: IM538_07095.
* UDP-glucose <=> UDP-alpha-D-galactose (R00291, EC 5.1.3.2). Catalysed by UDP-glucose 4-epimerase: galE (IM538_16990), galE (IM538_21945).
* D-Glucose 1-phosphate => ADP-glucose. ATP + D-Glucose 1-phosphate <=> Diphosphate + ADP-glucose (R00948, EC 2.7.7.27). Catalysed by glucose-1-phosphate adenylyltransferase: IM538_19640, IM538_19645.
* alpha-D-Glucose 6-phosphate <=> D-Fructose 6-phosphate (R13199, EC 5.3.1.9). Catalysed by glucose-6-phosphate isomerase: IM538_19910.
* D-Fructose => D-Fructose 6-phosphate. ATP + D-Fructose <=> ADP + D-Fructose 6-phosphate (R00760, EC 2.7.1.4). Catalysed by fructokinase: IM538_12130.

Name of this pathway: Biosynthesis of nucleotide sugars - Litchfieldia suaedae
KEGG pathway csua01250
Class: Pathway map

Modules complete in this genome
* CMP-KDO biosynthesis, ribulose-5P => CMP-KDO (M00063)
* UDP-Glc biosynthesis, Glc => UDP-Glc (M00549)
* UDP-GlcNAc biosynthesis, prokaryotes, Fru-6P => UDP-GlcNAc (M00909)
* UDP-MurNAc biosynthesis, Fru-6P => UDP-MurNAc (M00995)
* UDP-GalNAcA biosynthesis, UDP-GlcNAc => UDP-GalNAcA (M01036)
